A KEGG organism pathway
Organism: Clostridium botulinum A ATCC 19397 (Prokaryotes > Bacteria > Clostridia > Clostridium)
Genes are placed on KEGG's reference pathway by orthology. The organism may not use every step.

## Reaction sequence 1 (genes listed for only part of it)
1) GTP => Formamidopyrimidine nucleoside triphosphate. GTP + H2O <=> Formamidopyrimidine nucleoside triphosphate (R00428, EC 3.5.4.16). Catalysed by GTP cyclohydrolase IA: folE (CLB_1577).
2) Formamidopyrimidine nucleoside triphosphate => 2,5-Diaminopyrimidine nucleoside triphosphate. Formamidopyrimidine nucleoside triphosphate + H2O <=> 2,5-Diaminopyrimidine nucleoside triphosphate + Formate (R05046, EC 3.5.4.16). Catalysed by GTP cyclohydrolase IA: folE.
3) 2,5-Diaminopyrimidine nucleoside triphosphate <=> 2,5-Diamino-6-(5'-triphosphoryl-3',4'-trihydroxy-2'-oxopentyl)-amino-4-oxopyrimidine (R05048, EC 3.5.4.16). Catalysed by GTP cyclohydrolase IA: folE.
4) 2,5-Diamino-6-(5'-triphosphoryl-3',4'-trihydroxy-2'-oxopentyl)-amino-4-oxopyrimidine => 7,8-Dihydroneopterin 3'-triphosphate. 7,8-Dihydroneopterin 3'-triphosphate + H2O <=> 2,5-Diamino-6-(5'-triphosphoryl-3',4'-trihydroxy-2'-oxopentyl)-amino-4-oxopyrimidine (R04639, EC 3.5.4.16). Catalysed by GTP cyclohydrolase IA: folE.
5) 7,8-Dihydroneopterin 3'-triphosphate => Dihydroneopterin phosphate. Reaction R04638. No gene is listed for this step.
6) Dihydroneopterin phosphate => 7,8-Dihydroneopterin. Reaction R04621. No gene is listed for this step.
7) 7,8-Dihydroneopterin => 6-(Hydroxymethyl)-7,8-dihydropterin. 7,8-Dihydroneopterin <=> Glycolaldehyde + 6-(Hydroxymethyl)-7,8-dihydropterin (R03504, EC 4.1.2.25). Catalysed by dihydroneopterin aldolase / 2-amino-4-hydroxy-6-hydroxymethyldihydropteridine diphosphokinase: folK (CLB_0871).
8) 6-(Hydroxymethyl)-7,8-dihydropterin => 6-Hydroxymethyl-7,8-dihydropterin diphosphate. ATP + 6-(Hydroxymethyl)-7,8-dihydropterin <=> AMP + 6-Hydroxymethyl-7,8-dihydropterin diphosphate (R03503, EC 2.7.6.3). Catalysed by 2-amino-4-hydroxy-6-hydroxymethyldihydropteridine diphosphokinase: folK.
9) From the product of step 7: 6-(Hydroxymethyl)-7,8-dihydropterin => Dihydropteroate. 6-(Hydroxymethyl)-7,8-dihydropterin + 4-Aminobenzoate <=> Dihydropteroate + H2O (R03066, EC 2.5.1.15). Catalysed by dihydropteroate synthase: folP (CLB_0869).
10) From the product of step 8: 6-Hydroxymethyl-7,8-dihydropterin diphosphate => Dihydropteroate. 6-Hydroxymethyl-7,8-dihydropterin diphosphate + 4-Aminobenzoate <=> Diphosphate + Dihydropteroate (R03067, EC 2.5.1.15). Catalysed by dihydropteroate synthase: folP.
11) Dihydropteroate => Dihydrofolate. ATP + Dihydropteroate + L-Glutamate <=> ADP + Orthophosphate + Dihydrofolate (R02237, EC 6.3.2.12, 6.3.2.17). Catalysed by dihydrofolate synthase / folylpolyglutamate synthase: folC (CLB_3198).
12) Dihydrofolate <=> Tetrahydrofolate. Reaction R00936 or R00939. No gene is listed for this step.

## Reaction sequence 2 (genes listed for only part of it)
1) GTP => Formamidopyrimidine nucleoside triphosphate. Reaction R00428 (folE), as in step 1 of reaction sequence 1.
2) Formamidopyrimidine nucleoside triphosphate => 2,5-Diaminopyrimidine nucleoside triphosphate. Reaction R05046 (folE), as in step 2 of reaction sequence 1.
3) 2,5-Diaminopyrimidine nucleoside triphosphate => 2,5-Diamino-6-(5'-triphosphoryl-3',4'-trihydroxy-2'-oxopentyl)-amino-4-oxopyrimidine. Reaction R05048 (folE), as in step 3 of reaction sequence 1.
4) 2,5-Diamino-6-(5'-triphosphoryl-3',4'-trihydroxy-2'-oxopentyl)-amino-4-oxopyrimidine => 7,8-Dihydroneopterin 3'-triphosphate. Reaction R04639 (folE), as in step 4 of reaction sequence 1.
5) 7,8-Dihydroneopterin 3'-triphosphate => 6-Carboxy-5,6,7,8-tetrahydropterin. 7,8-Dihydroneopterin 3'-triphosphate + H2O <=> 6-Carboxy-5,6,7,8-tetrahydropterin + Acetaldehyde + Triphosphate (R09959, EC 4.1.2.50). Catalysed by 6-pyruvoyltetrahydropterin/6-carboxytetrahydropterin synthase: queD (CLB_0868), queD (CLB_1575).
6) 6-Carboxy-5,6,7,8-tetrahydropterin => 7-Carboxy-7-carbaguanine. 6-Carboxy-5,6,7,8-tetrahydropterin <=> 7-Carboxy-7-carbaguanine + Ammonia (R10002, EC 4.3.99.3). Catalysed by 7-carboxy-7-deazaguanine synthase: CLB_1576.
7) 7-Carboxy-7-carbaguanine => 7-Cyano-7-carbaguanine. 2 ATP + Ammonia + 7-Carboxy-7-carbaguanine <=> 2 AMP + 2 Diphosphate + 7-Cyano-7-carbaguanine (R09978, EC 6.3.4.20). Catalysed by 7-cyano-7-deazaguanine synthase: CLB_1578.
8) 7-Cyano-7-carbaguanine => 7-Aminomethyl-7-carbaguanine. Reaction R07605. No gene is listed for this step.

## Reaction sequence 3 (genes listed for only part of it)
1) GTP => (8S)-3',8-Cyclo-7,8-dihydroguanosine 5'-triphosphate. GTP + S-Adenosyl-L-methionine + Reduced acceptor <=> (8S)-3',8-Cyclo-7,8-dihydroguanosine 5'-triphosphate + 5'-Deoxyadenosine + L-Methionine + Acceptor (R09394, EC 4.1.99.22). Catalysed by GTP 3',8-cyclase: moaA (CLB_1878).
2) (8S)-3',8-Cyclo-7,8-dihydroguanosine 5'-triphosphate => Precursor Z. (8S)-3',8-Cyclo-7,8-dihydroguanosine 5'-triphosphate + H2O <=> Precursor Z + Diphosphate (R11372, EC 4.6.1.17). Catalysed by cyclic pyranopterin monophosphate synthase: moaC (CLB_1877).
3) Precursor Z => Molybdopterin. Reaction R09395. No gene is listed for this step.
4) Molybdopterin => Adenylated molybdopterin. ATP + Molybdopterin <=> Diphosphate + Adenylated molybdopterin (R09726, EC 2.7.7.75). Catalysed by molybdopterin adenylyltransferase: mog (CLB_1881).
5) Adenylated molybdopterin => Molybdoenzyme molybdenum cofactor. Adenylated molybdopterin + Molybdate <=> Molybdoenzyme molybdenum cofactor + AMP + H2O (R09735, EC 2.10.1.1). Catalysed by molybdopterin molybdotransferase: CLB_1879, moeA (CLB_1880).

## Further reactions
  GTP => 2,5-Diamino-6-(5-phospho-D-ribosylamino)pyrimidin-4(3H)-one. GTP + 4 H2O <=> Formate + 2,5-Diamino-6-(5-phospho-D-ribosylamino)pyrimidin-4(3H)-one + 2 Orthophosphate (R00425, EC 3.5.4.25). Catalysed by 3,4-dihydroxy 2-butanone 4-phosphate synthase / GTP cyclohydrolase II: ribAB (CLB_2830).
  7,8-Dihydroneopterin 3'-triphosphate => 6-Pyruvoyltetrahydropterin. 7,8-Dihydroneopterin 3'-triphosphate <=> 6-Pyruvoyltetrahydropterin + Triphosphate (R04286, EC 4.2.3.12). Catalysed by 6-pyruvoyltetrahydropterin/6-carboxytetrahydropterin synthase: queD.
  4-(beta-D-Ribofuranosyl)aniline 5'-phosphate + 6-Hydroxymethyl-7,8-dihydropterin diphosphate => N-[(7,8-Dihydropterin-6-yl)methyl]-4-(beta-D-ribofuranosyl)aniline 5'-phosphate. 6-Hydroxymethyl-7,8-dihydropterin diphosphate + 4-(beta-D-Ribofuranosyl)aniline 5'-phosphate <=> N-[(7,8-Dihydropterin-6-yl)methyl]-4-(beta-D-ribofuranosyl)aniline 5'-phosphate + Diphosphate (R10339, EC 2.5.1.105). Catalysed by 7,8-dihydropterin-6-yl-methyl-4-(beta-D-ribofuranosyl)aminobenzene 5'-phosphate synthase: CLB_0562, CLB_1103, CLB_2233.
  Tetrahydrofolate <=> THF-L-glutamate. ATP + Tetrahydrofolate + L-Glutamate <=> ADP + Orthophosphate + THF-L-glutamate (R00942, EC 6.3.2.17). Catalysed by dihydrofolate synthase / folylpolyglutamate synthase: folC.
  Molybdoenzyme molybdenum cofactor => Cytidylyl molybdenum cofactor. Molybdoenzyme molybdenum cofactor + CTP <=> Cytidylyl molybdenum cofactor + Diphosphate (R11582, EC 2.7.7.76). Catalysed by molybdenum cofactor cytidylyltransferase: CLB_2792, CLB_2855.
  THF-polyglutamate <=> THF-polyglutamate. ATP + THF-polyglutamate(n) + L-Glutamate <=> ADP + Orthophosphate + THF-polyglutamate(n+1) (R04241, EC 6.3.2.17). Catalysed by dihydrofolate synthase / folylpolyglutamate synthase: folC.

## Compounds on the reference map, across all species
GTP; Tetrahydrofolate; 5-Phospho-alpha-D-ribose 1-diphosphate; 4-Hydroxybenzoate; Chorismate; Glycolaldehyde; Dihydrobiopterin; Tetrahydrobiopterin; Dihydrofolate; Folate; 4-Aminobenzoate; Sepiapterin; Dihydropteroate; 5,6,7,8-Tetrahydromethanopterin; 6-(Hydroxymethyl)-7,8-dihydropterin; 2,5-Diamino-6-(5-phospho-D-ribosylamino)pyrimidin-4(3H)-one; Pyrimidodiazepine; 7,8-Dihydrobiopterin; THF-polyglutamate; 6-Pyruvoyltetrahydropterin; 6-Lactoyl-5,6,7,8-tetrahydropterin; 6-Hydroxymethyl-7,8-dihydropterin diphosphate; 7,8-Dihydroneopterin; 7,8-Dihydroneopterin 3'-triphosphate; Formamidopyrimidine nucleoside triphosphate; 2,5-Diaminopyrimidine nucleoside triphosphate; Molybdopterin; Dihydroneopterin phosphate; Neopterin; 7,8-Dihydromethanopterin; 2,5-Diamino-6-(5'-triphosphoryl-3',4'-trihydroxy-2'-oxopentyl)-amino-4-oxopyrimidine; Biopterin; THF-L-glutamate; 4-Amino-4-deoxychorismate; 4a-Hydroxytetrahydrobiopterin; 7-Cyano-7-carbaguanine; 7-Aminomethyl-7-carbaguanine; Molybdoenzyme molybdenum cofactor; Precursor Z; Tetrahydrosarcinapterin; Adenylated molybdopterin; Guanylyl molybdenum cofactor; 6-Carboxy-5,6,7,8-tetrahydropterin; 7-Carboxy-7-carbaguanine; L-threo-Tetrahydrobiopterin; 4-(beta-D-Ribofuranosyl)aniline 5'-phosphate; N-[(7,8-Dihydropterin-6-yl)methyl]-4-(beta-D-ribofuranosyl)aniline 5'-phosphate; 7,8-Dihydroneopterin 2'-phosphate; 7,8-Dihydroneopterin 2',3'-cyclic phosphate; 5,6,7,8-Tetrahydromonapterin; 7,8-Dihydromonapterin; 7,8-Dihydroxanthopterin; 7,8-Dihydromonapterin 3'-triphosphate; 4-(beta-D-Ribofuranosyl)phenol 5'-phosphate; (8S)-3',8-Cyclo-7,8-dihydroguanosine 5'-triphosphate; Cytidylyl molybdenum cofactor; Thio-molybdenum cofactor; 6-(1'-Hydroxy-2'-oxopropyl)-tetrahydropterin

The pathway described above: Folate biosynthesis - Clostridium botulinum A ATCC 19397
KEGG pathway cba00790
Class: Metabolism > Metabolism of cofactors and vitamins

## Related pathways
  Purine metabolism; Benzoate degradation; Phenylalanine, tyrosine and tryptophan biosynthesis; One carbon pool by folate; Methane metabolism
